One subsystem of 85962.8 (emmamglass/PATHGENN), a genome-scale metabolic model of Helicobacter pylori 26695: 14 reactions and 14 genes.
The model file names no subsystems; reactions are grouped by the subsystem or pathway that their identifiers have in BiGG, VMH, KEGG or MetaCyc, so a group may be only a fragment of its pathway.
Identifiers like hpy:HP0056 are KEGG genes, often of other species, which seem to stand in for this genome's matching genes.

1. (S)-1-Pyrroline-5-Carboxylate:Nadp+ Oxidoreductase, EC 1.5.1.12
   1-Pyrroline-5-carboxylate + 2 H2O + NADP <-> NADPH + L-Glutamate + H+  (cytosol)
   Genes: hpy:HP0056

2. 1-Pyrroline-5-Carboxylate Dehydrogenase, EC 1.5.1.12
   2 H2O + NAD + 1-Pyrroline-5-carboxylate <-> NADH + L-Glutamate + H+  (cytosol)
   Genes: hpy:HP0056

3. Glucosamine--Fructose-6-Phosphate Aminotransferase (Isomerizing), EC 2.6.1.16
   D-fructose-6-phosphate + L-Glutamine <-> L-Glutamate + D-Glucosamine phosphate  (cytosol)
   Genes: hpy:HP1532

4. Glutamate-Ammonia Ligase, EC 6.3.1.2
   ATP + NH3 + L-Glutamate -> ADP + Phosphate + L-Glutamine + H+  (cytosol)
   Genes: hpy:HP0512

5. GLUN, EC 3.5.1.2, 3.5.1.38, 6.3.5.4
   H2O + L-Glutamine -> NH3 + L-Glutamate  (cytosol)
   Genes: hpy:HP0919 or hpy:HP1237 or haxi:HAALTHF_04080n

6. 2-oxoglutarate-glutamate aminotransferase, EC 2.6.1.1
   2-Oxoglutarate + L-Aspartate <-> L-Glutamate + Oxaloacetate  (cytosol)
   Genes: hpy:HP0672

7. Glutamate Dehydrogenase 2, EC 1.4.1.3, 1.4.1.4
   H2O + NADP + L-Glutamate <-> NADPH + NH3 + 2-Oxoglutarate + H+  (cytosol)
   Genes: hpy:HP0380 or fpe:Ferpe_2010

8. 2-Oxoglutaramate amidohydrolase, EC 3.5.1.-, 3.5.1.111, 3.5.1.3
   2-Oxoglutaramate + H2O <-> NH3 + 2-Oxoglutarate  (cytosol)
   Genes: heo:C694_01560

9. GOGAT, EC 1.4.1.13
   NADP + 2 L-Glutamate <-> NADPH + 2-Oxoglutarate + L-Glutamine + H+  (cytosol)
   Genes: fpe:Ferpe_2010

10. 2-Oxosuccinamate amidohydrolase, EC 3.5.1.-, 3.5.1.3
   2-Oxosuccinamate + H2O <-> NH3 + Oxaloacetate  (cytosol)
   Genes: heo:C694_01560

11. L-Alanine:NAD+ oxidoreductase (deaminating), EC 1.4.1.1
   L-Alanine + H2O + NAD <-> NADH + NH3 + Pyruvate + H+  (cytosol)
   Genes: hpy:HP1398

12. Alanine--Glyoxylate Aminotransferase, EC 2.6.1.44
   L-Alanine + Glyoxalate <-> Pyruvate + Glycine  (cytosol)
   Genes: pur:AOC03_11545

13. ASNN, EC 3.5.1.1, 3.5.1.38
   L-Asparagine + H2O -> NH3 + L-Aspartate  (cytosol)
   Genes: hpy:HP0723

14. L-Aspartate ammonia-lyase, EC 3.5.1.38, 4.3.1.1
   L-Aspartate <-> NH3 + Fumarate  (cytosol)
   Genes: hpy:HP0649

Genes: hpy:HP0919, hpy:HP1237, haxi:HAALTHF_04080n, hpy:HP0056, hpy:HP1532, hpy:HP0649, hpy:HP1398, hpy:HP0512, heo:C694_01560, hpy:HP0672, hpy:HP0380, fpe:Ferpe_2010, hpy:HP0723, pur:AOC03_11545

Subsystem: Alanine, aspartate and glutamate metabolism